Oxidative Phosphorylation in Escherichia coli str. K-12 substr. MG1655
Subsystem of OSuccModel (HelgeMonsson/MasterThesis), a genome-scale metabolic model of Escherichia coli str. K-12 substr. MG1655. It holds 52 reactions and 103 genes.
The model file names no subsystems; reactions are grouped by the subsystem or pathway that their identifiers have in BiGG, VMH, KEGG or MetaCyc, so a group may be only a fragment of its pathway.

- ADP [cytosol] + 4 H+ [periplasm] + Phosphate [cytosol] <=> ATP [cytosol] + H2O [cytosol] + 3 H+ [cytosol]. ATP synthase (four protons for one ATP) (periplasm) (EC 3.6.3.14), encoded by (atpI and atpC and atpG and atpH and atpA and atpD and atpB and atpF and atpE) or (atpC and atpG and atpH and atpA and atpD and atpB and atpF and atpE).
- Gamma-butyrobetainyl-CoA + L-Carnitine <=> L-Carnitinyl-CoA + Gamma-butyrobetaine in the cytosol. Gamma-butyrobetainyl-CoA: carnitine CoA transferase (EC 2.8.3.21), encoded by caiB.
- L-Carnitinyl-CoA <=> D-carnitinyl-CoA in the cytosol. Carnitine-CoA racemase (EC 5.1.1), encoded by caiD.
- L-Carnitine + Crotonobetainyl-CoA <=> L-Carnitinyl-CoA + Crotonobetaine in the cytosol. Crotonobetainyl-CoA: carnitine CoA transferase (EC 2.8.3.21), encoded by caiB.
- L-Carnitinyl-CoA <=> Crotonobetainyl-CoA + H2O in the cytosol. Carnityl-CoA dehydratse (EC 4.2.1.149), encoded by caiD.
- ATP + CoA + Crotonobetaine => ADP + Crotonobetainyl-CoA + Phosphate in the cytosol. Crotonobetaine-CoA Ligase, encoded by caiC.
- ATP + CoA + L-Carnitine => ADP + L-Carnitinyl-CoA + Phosphate in the cytosol. Carnitine-CoA Ligase, encoded by caiC.
- ATP + CoA + D-Carnitine => ADP + D-carnitinyl-CoA + Phosphate in the cytosol. D-Carnitine-CoA Ligase, encoded by caiC.
- 2 H+ [cytosol] + 0.5 O2 [cytosol] + Ubiquinol-8 [cytosol] => H2O [cytosol] + 2 H+ [periplasm] + Ubiquinone-8 [cytosol]. Cytochrome oxidase bd (ubiquinol-8: 2 protons) (periplasm), encoded by (appC and appB) or (cydB and cydA and cydX).
- 4 H+ [cytosol] + 0.5 O2 [cytosol] + Ubiquinol-8 [cytosol] => H2O [cytosol] + 4 H+ [periplasm] + Ubiquinone-8 [cytosol]. Cytochrome oxidase bo3 (ubiquinol-8: 4 protons) (periplasm), encoded by cyoA and cyoB and cyoD and cyoC.
- Formate [periplasm] + 2 H+ [cytosol] + Ubiquinone-8 [cytosol] => CO2 [periplasm] + H+ [periplasm] + Ubiquinol-8 [cytosol]. Formate dehydrogenase (quinone-8) (periplasm), encoded by (fdoH and fdoG and fdoI) or (fdnG and fdnI and fdnH).
- Glycerol 3-phosphate + Ubiquinone-8 => Dihydroxyacetone phosphate + Ubiquinol-8 in the cytosol. Glycerol-3-phosphate dehydrogenase (ubiquinone-8), encoded by (glpC and glpB and glpA) or glpD.
- D-Glucose [periplasm] + H2O [periplasm] + Ubiquinone-8 [cytosol] => D-Gluconate [periplasm] + H+ [periplasm] + Ubiquinol-8 [cytosol]. Glucose dehydrogenase (ubiquinone-8 as acceptor) (periplasm), encoded by gcd or yliI.
- Hydrogen [cytosol] + 2 H+ [cytosol] + Ubiquinone-8 [cytosol] => 2 H+ [periplasm] + Ubiquinol-8 [cytosol]. Hydrogenase (ubiquinone-8: 2 protons) (periplasm), encoded by (hyaB and hyaC and hyaA) or (hybC and hybO and hybA and hybB) or (hycD and hycC and hycB and hycF and hycE and hycG).
- D-Lactate + Ubiquinone-8 => Pyruvate + Ubiquinol-8 in the cytosol. D-lactate dehydrogenase, encoded by dld.
- H2O + Pyruvate + Ubiquinone-8 => Acetate + CO2 + Ubiquinol-8 in the cytosol. Pyruvate oxidase, encoded by poxB.
- L-Lactate + Ubiquinone-8 => Pyruvate + Ubiquinol-8 in the cytosol. L-Lactate dehydrogenase (ubiquinone) (EC 1.1.2.3), encoded by (ykgG and ykgE and ykgF) or lldD.
- 4 H+ [cytosol] + NADH [cytosol] + Ubiquinone-8 [cytosol] => 3 H+ [periplasm] + NAD+ [cytosol] + Ubiquinol-8 [cytosol]. NADH dehydrogenase (ubiquinone-8 & 3 protons) (periplasm) (EC 1.6.5.3), encoded by nuoK and nuoM and nuoF and nuoH and nuoL and nuoA and nuoN and nuoB and nuoG and nuoI and nuoC and nuoJ and nuoE.
- H+ + NADH + Ubiquinone-8 => NAD+ + Ubiquinol-8 in the cytosol. NADH dehydrogenase (ubiquinone-8 ), encoded by ndh or kefF or yieF or wrbA.
- H+ + NADPH + Ubiquinone-8 => NADP+ + Ubiquinol-8 in the cytosol. NADPH Quinone Reductase (Ubiquinone-8), encoded by mdaB.
- NAD+ + NADPH => NADH + NADP+ in the cytosol. NAD transhydrogenase (EC 1.6.1.1, 1.6.1.2, 1.6.1.3), encoded by sthA.
- 2 H+ [cytosol] + Nitrate [cytosol] + Ubiquinol-8 [cytosol] => H2O [cytosol] + 2 H+ [periplasm] + Nitrite [cytosol] + Ubiquinone-8 [cytosol]. Nitrate reductase (Ubiquinol-8) (periplasm), encoded by (narY and narZ and narW and narV) or (narG and narI and narJ and narH).
- 5 H+ + 3 NADH + Nitrite => 2 H2O + 3 NAD+ + Ammonium in the cytosol. Nitrite Reductase (NADH) (EC 1.7.1.15, 1.7.1.4), encoded by nirD and nirB.
- ATP + Phosphate => ADP + Diphosphate in the cytosol. Polyphosphate kinase, encoded by ppk.
- ATP + Diphosphate => ADP + Inorganic triphosphate in the cytosol. Polyphosphate kinase, encoded by ppk.
- 2 O2 + Ubiquinol-8 => 2 H+ + 2 Superoxide anion + Ubiquinone-8 in the cytosol. Quinol monooxygenase (Ubiquinol-8), encoded by ygiN.
- Ubiquinone-8 + Succinate => Fumarate + Ubiquinol-8 in the cytosol. Succinate dehydrogenase (irreversible), encoded by sdhC and sdhD and sdhA and sdhB.
- 2 H+ [periplasm] + NADH [cytosol] + NADP+ [cytosol] => 2 H+ [cytosol] + NAD+ [cytosol] + NADPH [cytosol]. NAD(P) transhydrogenase (periplasm) (EC 1.6.1.1), encoded by pntB and pntA.
- H+ + NADPH + Oxidized thioredoxin => NADP+ + Reduced thioredoxin in the cytosol. Thioredoxin reductase (NADPH) (EC 1.6.4.5, 1.8.1.9), encoded by (trxB and trxA) or (trxC and trxB).
- 2 H+ [cytosol] + Menaquinol 8 [cytosol] + 0.5 O2 [cytosol] => H2O [cytosol] + 2 H+ [periplasm] + Menaquinone 8 [cytosol]. Cytochrome oxidase bd (menaquinol-8: 2 protons) (periplasm), encoded by appC and appB.
- Formate [periplasm] + 2 H+ [cytosol] + Menaquinone 8 [cytosol] => CO2 [periplasm] + H+ [periplasm] + Menaquinol 8 [cytosol]. Formate Dehydrogenase (menaquinone-8) (periplasm), encoded by (fdnG and fdnI and fdnH) or (fdoH and fdoG and fdoI).
- Dimethyl sulfoxide + Menaquinol 8 => Dimethyl sulfide + H2O + Menaquinone 8 in the cytosol. Dimethyl sulfoxide reductase (Menaquinol 8), encoded by (ynfG and ynfH and ynfF and ynfE) or (dmsB and dmsC and dmsA).
- Glycerol 3-phosphate + Menaquinone 8 => Dihydroxyacetone phosphate + Menaquinol 8 in the cytosol. Glycerol-3-phosphate dehydrogenase (menaquinone-8), encoded by glpC and glpB and glpA.
- Dimethyl sulfoxide [periplasm] + Menaquinol 8 [cytosol] => Dimethyl sulfide [periplasm] + H2O [periplasm] + Menaquinone 8 [cytosol]. Dimethyl sulfoxide reductase (Menaquinol 8) (periplasm), encoded by torZ and torY.
- Hydrogen [cytosol] + 2 H+ [cytosol] + Menaquinone 8 [cytosol] => 2 H+ [periplasm] + Menaquinol 8 [cytosol]. Hydrogenase (menaquinone8: 2 protons) (periplasm), encoded by (hyaB and hyaC and hyaA) or (hybC and hybO and hybA and hybB).
- 2 H+ [cytosol] + Menaquinol 8 [cytosol] + Nitrate [cytosol] => H2O [cytosol] + 2 H+ [periplasm] + Menaquinone 8 [cytosol] + Nitrite [cytosol]. Nitrate reductase (Menaquinol-8) (periplasm), encoded by (narY and narZ and narW and narV) or (narG and narI and narJ and narH).
- L-Lactate + Menaquinone 8 => Menaquinol 8 + Pyruvate in the cytosol. L-Lactate dehydrogenase (menaquinone) (EC 1.1.2.3), encoded by (ykgE and ykgG and ykgF) or lldD.
- Menaquinol 8 + 2 O2 => 2 H+ + Menaquinone 8 + 2 Superoxide anion in the cytosol. Quinol monooxygenase (menaquinol 8), encoded by ygiN.
- H+ + Menaquinone 8 + NADH => Menaquinol 8 + NAD+ in the cytosol. NADH dehydrogenase (menaquinone-8 & 0 protons), encoded by ndh or yieF or kefF or wrbA.
- H+ + Menaquinol 8 + Trimethylamine N-oxide => H2O + Menaquinone 8 + Trimethylamine in the cytosol. Trimethylamine N-oxide reductase (menaquinol 8), encoded by (dmsB and dmsC and dmsA) or (ynfG and ynfH and ynfF and ynfE).
- 4 H+ [cytosol] + Menaquinone 8 [cytosol] + NADH [cytosol] => 3 H+ [periplasm] + Menaquinol 8 [cytosol] + NAD+ [cytosol]. NADH dehydrogenase (menaquinone-8 & 3 protons) (periplasm) (EC 1.6.5.3), encoded by nuoK and nuoM and nuoF and nuoH and nuoL and nuoA and nuoN and nuoB and nuoG and nuoI and nuoC and nuoJ and nuoE.
- H+ [periplasm] + Menaquinol 8 [cytosol] + Trimethylamine N-oxide [periplasm] => H2O [periplasm] + Menaquinone 8 [cytosol] + Trimethylamine [periplasm]. Trimethylamine N-oxide reductase (menaquinol 8) (periplasm), encoded by (torA and torC) or (torZ and torY).
- H+ + Menaquinone 8 + NADPH => Menaquinol 8 + NADP+ in the cytosol. NADPH Quinone Reductase (Menaquinone-8), encoded by mdaB.
- 2-Demethylmenaquinol 8 + Dimethyl sulfoxide => 2-Demethylmenaquinone 8 + Dimethyl sulfide + H2O in the cytosol. Dimethyl sulfoxide reductase (Demethylmenaquinol 8), encoded by dmsB and dmsC and dmsA.
- 2-Demethylmenaquinone 8 + Glycerol 3-phosphate => 2-Demethylmenaquinol 8 + Dihydroxyacetone phosphate in the cytosol. Glycerol-3-phosphate dehydrogenase (demethylmenaquinone-8) (EC 1.1.99.5), encoded by glpC and glpB and glpA.
- 2-Demethylmenaquinol 8 [cytosol] + Dimethyl sulfoxide [periplasm] => 2-Demethylmenaquinone 8 [cytosol] + Dimethyl sulfide [periplasm] + H2O [periplasm]. Dimethyl sulfoxide reductase (Demethylmenaquinol 8) (periplasm), encoded by torZ and torY.
- 2-Demethylmenaquinone 8 [cytosol] + Hydrogen [cytosol] + 2 H+ [cytosol] => 2-Demethylmenaquinol 8 [cytosol] + 2 H+ [periplasm]. Hydrogenase (Demethylmenaquinone-8: 2 protons) (periplasm) (EC 1.18.99.1), encoded by (hyaB and hyaC and hyaA) or (hybC and hybO and hybA and hybB).
- 2-Demethylmenaquinol 8 + H+ + Trimethylamine N-oxide => 2-Demethylmenaquinone 8 + H2O + Trimethylamine in the cytosol. Trimethylamine N-oxide reductase (demethylmenaquinol 8), encoded by dmsB and dmsC and dmsA.
- 2-Demethylmenaquinone 8 [cytosol] + 4 H+ [cytosol] + NADH [cytosol] => 2-Demethylmenaquinol 8 [cytosol] + 3 H+ [periplasm] + NAD+ [cytosol]. NADH dehydrogenase (demethylmenaquinone-8 & 3 protons) (periplasm) (EC 1.6.5.3), encoded by nuoK and nuoM and nuoF and nuoH and nuoL and nuoA and nuoN and nuoB and nuoG and nuoI and nuoC and nuoJ and nuoE.
- 2-Demethylmenaquinol 8 [cytosol] + H+ [periplasm] + Trimethylamine N-oxide [periplasm] => 2-Demethylmenaquinone 8 [cytosol] + H2O [periplasm] + Trimethylamine [periplasm]. Trimethylamine N-oxide reductase (demethylmenaquinol 8) (periplasm), encoded by (torA and torC) or (torZ and torY).
- 2-Demethylmenaquinone 8 + H+ + NADH => 2-Demethylmenaquinol 8 + NAD+ in the cytosol. NADH dehydrogenase (demethylmenaquinone-8 & 0 protons), encoded by ndh or wrbA or kefF or yieF.
- 2-Demethylmenaquinone 8 + H+ + NADPH => 2-Demethylmenaquinol 8 + NADP+ in the cytosol. NADPH Quinone Reductase (2-Demethylmenaquinone-8), encoded by mdaB.

Genes: atpI, atpC, atpG, atpH, atpA, atpD, atpB, atpF, atpE, caiB, caiC, caiD, appC, appB, cydB, cydA, cydX, cyoA, cyoB, cyoD, cyoC, ynfG, ynfH, ynfF, ynfE, dmsB, dmsC, dmsA, torZ, torY, fdoH, fdoG, fdoI, fdnG, fdnI, fdnH, glpC, glpB, glpA, glpD, gcd, yliI, hyaB, hyaC, hyaA, hybC, hybO, hybA, hybB, hycD, hycC, hycB, hycF, hycE, hycG, dld, ykgG, ykgE, ykgF, lldD, ndh, yieF, kefF, wrbA, nuoK, nuoM, nuoF, nuoH, nuoL, nuoA, nuoN, nuoB, nuoG, nuoI, nuoC, nuoJ, nuoE, mdaB, sthA, narY, narZ, narW, narV, narG, narI, narJ, narH, nirD, nirB, poxB, ppk, ygiN, sdhC, sdhD, sdhA, sdhB, pntB, pntA, torA, torC, trxB, trxA, trxC